A KEGG organism pathway
Organism: Chlamydia trachomatis L2b/8200/07 (Prokaryotes > Bacteria > Chlamydiota > Chlamydia)
Derived from the reference map by orthology, which does not show that the pathway is active here.

Genes
  L2B8200_00263: cysteine desulfurase [K04487; EC 2.8.1.7]
  L2B8200_00761: cysteine desulfurase [K04487; EC 2.8.1.7]
  L2B8200_00292: tRNA-specific 2-thiouridylase MnmA [K00566; EC 2.8.1.13]

The pathway described above: Sulfur relay system - Chlamydia trachomatis L2b/8200/07
KEGG pathway ctlq04122
Class: Genetic Information Processing > Folding, sorting and degradation
